Vibrio cholerae O1 biovar eltor str. N16961 (ModelSEED/ProjectNotebooks): Pentose phosphate pathway
Organism: Vibrio cholerae O1 biovar El Tor str. N16961
16 reactions and 15 genes.
The model file names no subsystems; reactions are grouped by the subsystem or pathway that their identifiers have in BiGG, VMH, KEGG or MetaCyc, so a group may be only a fragment of its pathway.

reaction | equation | compartment | EC | gene rule | PMID
ATP:D-ribose 5-phosphotransferase | D-Ribose + ATP <-> ADP + ribose-5-phosphate | cytosol | 2.7.1.15 | peg_2873 | -
ATP:D-ribose-5-phosphate pyrophosphotransferase | ribose-5-phosphate + ATP <-> AMP + PRPP | cytosol | 2.7.6.1 | peg_2155 | -
D-Ribose-5-phosphate ketol-isomerase | ribose-5-phosphate <-> D-Ribulose5-phosphate | cytosol | 5.3.1.6 | peg_2450 | -
D-Ribulose-5-phosphate 3-epimerase | D-Ribulose5-phosphate <-> D-Xylulose5-phosphate | cytosol | 5.1.3.1 | peg_4270 | -
Sedoheptulose-7-phosphate:D-glyceraldehyde-3-phosphate | Sedoheptulose7-phosphate + Glyceraldehyde3-phosphate <-> D-Xylulose5-phosphate + ribose-5-phosphate | cytosol | 2.2.1.1 | peg_3354 or peg_468 | -
D-Ribose 1,5-phosphomutase | Ribose 1-phosphate <-> ribose-5-phosphate | cytosol | 5.4.2.2, 5.4.2.7 | peg_2319 | -
ATP:D-Gluconate 6-phosphotransferase | GLCN + ATP <-> ADP + 6-Phospho-D-gluconate | cytosol | 2.7.1.12 | peg_283 | -
6-Phospho-D-glucono-1,5-lactone lactonohydrolase | 6-phospho-D-glucono-1-5-lactone + H2O <-> H+ + 6-Phospho-D-gluconate | cytosol | 3.1.1.31 | peg_3623 | -
6-Phospho-D-gluconate hydro-lyase | 6-Phospho-D-gluconate -> 2-Keto-3-deoxy-6-phosphogluconate + H2O | cytosol | 4.2.1.12 | peg_4102 | -
2-dehydro-3-deoxy-D-gluconate-6-phosphate | 2-Keto-3-deoxy-6-phosphogluconate <-> Pyruvate + Glyceraldehyde3-phosphate | cytosol | 4.1.2.-, 4.1.2.14 | peg_281 | -
2-Deoxy-D-ribose-5-phosphate acetaldehyde-lyase | deoxyribose-5-phosphate <-> Acetaldehyde + Glyceraldehyde3-phosphate | cytosol | 4.1.2.4 | peg_2321 | -
Sedoheptulose-7-phosphate:D-glyceraldehyde-3-phosphate | Sedoheptulose7-phosphate + Glyceraldehyde3-phosphate <-> D-fructose-6-phosphate + D-Erythrose4-phosphate | cytosol | 2.2.1.2 | peg_3353 | -
6-Phospho-D-gluconate:NADP+ 2-oxidoreductase (decarboxylating) | NADP + 6-Phospho-D-gluconate -> CO2 + NADPH + D-Ribulose5-phosphate | cytosol | 1.1.1.351, 1.1.1.44 | peg_3624 | -
2-Deoxy-D-ribose 1-phosphate 1,5-phosphomutase | deoxyribose-1-phosphate <-> deoxyribose-5-phosphate | cytosol | 5.4.2.7 | peg_2319 | -
Deoxyribokinase | ADP + deoxyribose-5-phosphate <-> Thyminose + ATP | cytosol | 2.7.1.15 | peg_2873 | -
beta-D-Glucose-6-phosphate:NADP+ 1-oxoreductase | beta-D-Glucose 6-phosphate + NADP <-> 6-phospho-D-glucono-1-5-lactone + NADPH + H+ | cytosol | 1.1.1.49 | peg_3622 | -

Genes: peg_2321, peg_2155, peg_2873, peg_2450, peg_2319, peg_3623, peg_4102, peg_3354, peg_468, peg_281, peg_283, peg_3622, peg_3624, peg_4270, peg_3353